AGORA2 Salmonella enterica subsp enterica serovar Typhimurium str STm9: Geraniol degradation
Organism: Salmonella enterica subsp enterica serovar Typhimurium str STm9
4 reactions and 9 genes.

1. geranyl-diphosphate diphosphate-lyase [(3R)-linalool-forming]
   Geranyl diphosphate + H2O <=> (3R)-Linalool + Diphosphate  (cytosol)
   Genes: B577_RS45395 or WP_000424187.1

2. geranial:NAD+ oxidoreductase
   H2O + NAD+ + trans-Citral <=> Geranic acid + 2 H+ + NADH  (cytosol)
   Genes: WP_001289141.1 or WP_000799940.1 or B577_RS47770

3. 3-hydroxy-5-methylhex-4-enoyl-CoA:NAD+ oxidoreductase
   3-Hydroxy-5-methylhex-4-enoyl-CoA + NAD+ <=> 5-Methyl-3-oxo-4-hexenoyl-CoA + H+ + NADH  (cytosol)
   Genes: B577_RS37900 or B577_RS42925

4. 3-hydroxy-3-(4-methylpent-3-en-1-yl)glutaryl-CoA acetate-lyase
   3-Hydroxy-3-(4-methylpent-3-en-1-yl)glutaryl-CoA <=> 7-Methyl-3-oxo-6-octenoyl-CoA + Acetate  (cytosol)
   Genes: WP_001029667.1 or B577_RS31115